Pathway: Oxidative phosphorylation - Streptococcus thermophilus ND03
KEGG pathway stn00190
Organism: Streptococcus thermophilus ND03 (Prokaryotes > Bacteria > Bacilli > Streptococcus)
Genes are placed on KEGG's reference pathway by orthology. The organism may not use every step.
Class: Metabolism > Energy metabolism

Genes:
- STND_0479: ATP synthase subunit alpha [K02111; EC 7.1.2.2, 7.2.2.1]
- STND_0481: Proton-translocating ATPase beta subunit [K02112; EC 7.1.2.2, 7.2.2.1]
- STND_0480: ATP synthase gamma chain [K02115]
- STND_0478: ATP synthase subunit delta [K02113]
- STND_0482: ATP synthase epsilon chain [K02114]
- STND_0476: ATP synthase subunit a [K02108]
- STND_0477: ATP synthase subunit b [K02109]
- STND_0475: Proton-translocating ATPase, c subunit [K02110]
- STND_0364: Inorganic diphosphatase PpaC [K15986; EC 3.6.1.1]

Compounds on the reference map, across all species:
H2O; ATP; NAD+; NADH; Oxygen; ADP; Orthophosphate; Diphosphate; Succinate; FMN; H+; Fumarate; Ubiquinol; Ubiquinone; Cytochrome c; Triphosphate

Modules complete in this genome:
- F-type ATPase, prokaryotes and chloroplasts (M00157)
